One subsystem of bin16_IDBA_re-assembly_contigs.fa_assembly.RAST.mdl (vicru93/Community-scale-metabolic-modelling-in-AD), a genome-scale metabolic model of an organism or community that the file does not name: 12 reactions and 15 genes.
The model file names no subsystems; reactions are grouped by the subsystem or pathway that their identifiers have in BiGG, VMH, KEGG or MetaCyc, so a group may be only a fragment of its pathway.

- ATP + H2CO3 + Holo-[carboxylase] → ADP + Phosphate + H+ + Carboxybiotin-carboxyl-carrier protein in the cytosol. biotin-carboxyl-carrier-protein:carbon-dioxide ligase (ADP-forming) (EC 6.3.4.14), encoded by bin16_IDBA_re-assembly_contigs.fa_assembly.RAST.CDS.1318 and bin16_IDBA_re-assembly_contigs.fa_assembly.RAST.CDS.1318_mRNA. Rhea 13504; KEGG R04385; MetaNetX MNXR96330.
- ATP + CoA + Palmitate → PPi + AMP + H+ + Palmitoyl-CoA in the cytosol. Palmitate:CoA ligase (AMP-forming) (EC 6.2.1.3), encoded by bin16_IDBA_re-assembly_contigs.fa_assembly.RAST.CDS.1389 and bin16_IDBA_re-assembly_contigs.fa_assembly.RAST.CDS.26 and bin16_IDBA_re-assembly_contigs.fa_assembly.RAST.CDS.1389_mRNA and bin16_IDBA_re-assembly_contigs.fa_assembly.RAST.CDS.1347_mRNA and bin16_IDBA_re-assembly_contigs.fa_assembly.RAST.CDS.26_mRNA and bin16_IDBA_re-assembly_contigs.fa_assembly.RAST.CDS.1347 and bin16_IDBA_re-assembly_contigs.fa_assembly.RAST.CDS.1548_mRNA and bin16_IDBA_re-assembly_contigs.fa_assembly.RAST.CDS.1548. Rhea 30754; KEGG R01280; MetaNetX MNXR99153.
- ATP + Acetyl-CoA + H2CO3 → ADP + Phosphate + H+ + Malonyl-CoA in the cytosol. Acetyl-CoA:carbon-dioxide ligase (ADP-forming) (EC 6.4.1.2), encoded by bin16_IDBA_re-assembly_contigs.fa_assembly.RAST.CDS.1319 and bin16_IDBA_re-assembly_contigs.fa_assembly.RAST.CDS.1319_mRNA. Rhea 11311, 11309; KEGG R00742; MetaNetX MNXR95219.
- H+ + Malonyl-CoA + ACP ⇌ CoA + Malonyl-acyl-carrierprotein- in the cytosol. Malonyl-CoA:[acyl-carrier-protein] S-malonyltransferase (EC 2.3.1.86, 2.3.1.39, 2.3.1.85), encoded by bin16_IDBA_re-assembly_contigs.fa_assembly.RAST.CDS.308 and bin16_IDBA_re-assembly_contigs.fa_assembly.RAST.CDS.308_mRNA. Rhea 41795; KEGG R01626; MetaNetX MNXR101421.
- Butyryl-ACP + Malonyl-acyl-carrierprotein- → CO2 + 3-Oxohexanoyl-[acp] + ACP in the cytosol. butyryl-[acyl-carrier protein]:malonyl-[acyl-carrier-protein] C-acyltransferase (decarboxylating) (EC 2.3.1.179, 2.3.1.86, 2.3.1.41, 2.3.1.85, 2.3.1.180), encoded by bin16_IDBA_re-assembly_contigs.fa_assembly.RAST.CDS.511. Rhea 42251; KEGG R04952; MetaNetX MNXR109245.
- Acetyl-CoA + ACP ⇌ CoA + Acetyl-ACP in the cytosol. acetyl-CoA:[acyl-carrier-protein] S-acetyltransferase (EC 2.3.1.179, 2.3.1.38, 2.3.1.86, 2.3.1.85, 2.3.1.180), encoded by bin16_IDBA_re-assembly_contigs.fa_assembly.RAST.CDS.308 and bin16_IDBA_re-assembly_contigs.fa_assembly.RAST.CDS.308_mRNA. KEGG R01624; MetaNetX MNXR95376.
- Malonyl-acyl-carrierprotein- + Acetyl-ACP → CO2 + Acetoacetyl-ACP + ACP in the cytosol. Acyl-[acyl-carrier-protein]:malonyl-[acyl-carrier-protein] C-acyltransferase (decarboxylating) (EC 2.3.1.179, 2.3.1.86, 2.3.1.41, 2.3.1.85, 2.3.1.180), encoded by bin16_IDBA_re-assembly_contigs.fa_assembly.RAST.CDS.511. KEGG R04355; MetaNetX MNXR100912.
- H+ + Hexanoyl-ACP + Malonyl-acyl-carrierprotein- → CO2 + 3-oxooctanoyl-acp + ACP in the cytosol. hexanoyl-[acyl-carrier protein]:malonyl-[acyl-carrier-protein] C-acyltransferase (decarboxylating) (EC 2.3.1.179, 2.3.1.86, 2.3.1.41, 2.3.1.85, 2.3.1.180), encoded by bin16_IDBA_re-assembly_contigs.fa_assembly.RAST.CDS.511. KEGG R04957; MetaNetX MNXR109248.
- Decanoyl-ACP + Malonyl-acyl-carrierprotein- → CO2 + 3-oxododecanoyl-acp + ACP in the cytosol. Decanoyl-[acyl-carrier protein]:malonyl-[acyl-carrier-protein] C-acyltransferase (decarboxylating) (EC 2.3.1.179, 2.3.1.86, 2.3.1.41, 2.3.1.85, 2.3.1.180), encoded by bin16_IDBA_re-assembly_contigs.fa_assembly.RAST.CDS.511. KEGG R04963; MetaNetX MNXR109254.
- Dodecanoyl-ACP + Malonyl-acyl-carrierprotein- → CO2 + 3-oxotetradecanoyl-acp + ACP in the cytosol. dodecanoyl-[acyl-carrier-protein]:malonyl-[acyl-carrier-protein] C-acyltransferase (decarboxylating) (EC 2.3.1.179, 2.3.1.86, 2.3.1.41, 2.3.1.85, 2.3.1.180), encoded by bin16_IDBA_re-assembly_contigs.fa_assembly.RAST.CDS.511. KEGG R04726; MetaNetX MNXR109082.
- Myristoyl-ACP + Malonyl-acyl-carrierprotein- → CO2 + 3-oxohexadecanoyl-acp + ACP in the cytosol. Tetradecanoyl-[acyl-carrier protein]:malonyl-[acyl-carrier-protein] C-acyltransferase (decarboxylating) (EC 2.3.1.179, 2.3.1.86, 2.3.1.41, 2.3.1.85, 2.3.1.180), encoded by bin16_IDBA_re-assembly_contigs.fa_assembly.RAST.CDS.511. KEGG R04968; MetaNetX MNXR109257.
- Octanoyl-ACP + Malonyl-acyl-carrierprotein- → CO2 + 3-oxodecanoyl-acp + ACP in the cytosol. Octanoyl-[acyl-carrier protein]:malonyl-[acyl-carrier-protein] C-acyltransferase (decarboxylating) (EC 2.3.1.179, 2.3.1.86, 2.3.1.41, 2.3.1.85, 2.3.1.180), encoded by bin16_IDBA_re-assembly_contigs.fa_assembly.RAST.CDS.511. KEGG R04960; MetaNetX MNXR109251.

Subsystem: Fatty acid biosynthesis